H. lacustris strain nies (asaldivar93/haematococcus_lacustris): Glyoxylate Metabolism
Organism: an organism or community that the file does not name
3 reactions and 3 genes.
The model file names no subsystems; reactions are grouped by the subsystem or pathway that their identifiers have in BiGG, VMH, KEGG or MetaCyc, so a group may be only a fragment of its pathway.

- 2-Phosphoglycolate + H2O → Glycolate + Phosphate in the glyoxysome. Phosphoglycolate phosphatase, glyoxysomal (EC 3.1.3.18), encoded by KAJ9518515.1.
- ATP + (R)-Glycerate → 3-Phospho-D-glycerate + ADP + H+ in the cytoplasm. Glycerate kinase (EC 2.7.1.31), encoded by KAJ9506514.1.
- 10-Formyltetrahydrofolate + H+ → H2O + 5,10-Methenyltetrahydrofolate in the glyoxysome. Methenyltetrahydrofolate cyclohydrolase (EC 1.5.1.15, 3.5.4.9), encoded by KAJ9527499.1.

Genes: KAJ9518515.1, KAJ9506514.1, KAJ9527499.1